AGORA2 Fusobacterium nucleatum subsp animalis OT 420: Transport, periplasmatic (part 2 of 2)
Organism: Fusobacterium nucleatum subsp animalis OT 420
286 reactions.

- ATP [cytosol] + Glycylproline [periplasm] + H2O [cytosol] → ADP [cytosol] + Glycylproline [cytosol] + H+ [cytosol] + phosphate [cytosol]. Glycyl-L-proline transport via ABC system, periplasmatic, no gene assigned.
- Glycyl-L-tyrosine [extracellular space] ⇌ Glycyl-L-tyrosine [periplasm]. Glycyl-L-tyrosine diffusion extracellular to periplasm, no gene assigned.
- ATP [cytosol] + Glycyl-L-tyrosine [periplasm] + H2O [cytosol] → ADP [cytosol] + Glycyl-L-tyrosine [cytosol] + H+ [cytosol] + phosphate [cytosol]. Glycyl-L-tyrosine transport via ABC system, periplasmatic, no gene assigned.
- Glycine [extracellular space] ⇌ Glycine [periplasm]. Glycine diffusion extracellular to periplasm, no gene assigned.
- Glycine [periplasm] + Sodium [periplasm] ⇌ Glycine [cytosol] + Sodium [cytosol]. glycine reversible transport via sodium symport, periplasmatic, no gene assigned.
- H2O [extracellular space] ⇌ H2O [periplasm]. Water diffusion extracellular to periplasm, no gene assigned.
- H2O [periplasm] ⇌ H2O [cytosol]. H2O Transport via Diffusion, periplasmatic, no gene assigned.
- Hydrogen sulfide [extracellular space] ⇌ Hydrogen sulfide [periplasm]. Hydrogen sulfide diffusion extracellular to periplasm, no gene assigned.
- Hydrogen sulfide [periplasm] ⇌ Hydrogen sulfide [cytosol]. h2s transport (diffusion), periplasmatic, no gene assigned.
- ATP [cytosol] + H2O [cytosol] + Hg2+ [cytosol] → ADP [cytosol] + H+ [cytosol] + Hg2+ [periplasm] + phosphate [cytosol]. Mercury (Hg+2) ABC transporter, periplasmatic, no gene assigned.
- Hg2+ [extracellular space] ⇌ Hg2+ [periplasm]. Hg2+ diffusion extracellular to periplasm, no gene assigned.
- L-histidine [extracellular space] ⇌ L-histidine [periplasm]. L-histidine diffusion extracellular to periplasm, no gene assigned.
- H+ [periplasm] + L-histidine [periplasm] ⇌ H+ [cytosol] + L-histidine [cytosol]. L-histidine reversible transport via proton symport, periplasmatic, no gene assigned.
- Hypoxanthine [extracellular space] ⇌ Hypoxanthine [periplasm]. Hypoxanthine diffusion extracellular to periplasm, no gene assigned.
- Hypoxanthine [periplasm] ⇌ Hypoxanthine [cytosol]. Hypoxanthine Transport, periplasmatic, no gene assigned.
- H+ [extracellular space] ⇌ H+ [periplasm]. proton diffusion extracellular to periplasm, no gene assigned.
- L-isoleucine [extracellular space] ⇌ L-isoleucine [periplasm]. L-isoleucine diffusion extracellular to periplasm, no gene assigned.
- ATP [cytosol] + H2O [cytosol] + L-isoleucine [periplasm] → ADP [cytosol] + H+ [cytosol] + L-isoleucine [cytosol] + phosphate [cytosol]. L-isoleucine transport via ABC system, periplasmatic, no gene assigned.
- H+ [periplasm] + L-isoleucine [periplasm] ⇌ H+ [cytosol] + L-isoleucine [cytosol]. L-isoleucine reversible transport via proton symport, periplasmatic, no gene assigned.
- L-isoleucine [periplasm] + Sodium [periplasm] → L-isoleucine [cytosol] + Sodium [cytosol]. Transport of L-Isoleucine  via Sodium Symport, periplasmatic, no gene assigned.
- Indole [extracellular space] ⇌ Indole [periplasm]. Indole diffusion extracellular to periplasm, no gene assigned.
- H+ [periplasm] + Indole [periplasm] ⇌ H+ [cytosol] + Indole [cytosol]. Indole transport via proton symport, reversible, periplasmatic, no gene assigned.
- potassium [extracellular space] ⇌ potassium [periplasm]. potassium diffusion extracellular to periplasm, no gene assigned.
- potassium [periplasm] ⇌ potassium [cytosol]. potassium transport via uniport reversible (facilitated diffusion), periplasmatic, no gene assigned.
- H+ [periplasm] + potassium [cytosol] → H+ [cytosol] + potassium [periplasm]. potassium proton antiporter irreversible, periplasmatic, no gene assigned.
- H+ [periplasm] + potassium [periplasm] + Zinc [cytosol] ⇌ H+ [cytosol] + potassium [cytosol] + Zinc [periplasm]. ZN2t4, periplasmatic, no gene assigned.
- Zinc [extracellular space] ⇌ Zinc [periplasm]. Zinc diffusion extracellular to periplasm, no gene assigned.
- D-lactate [extracellular space] ⇌ D-lactate [periplasm]. D-lactate diffusion extracellular to periplasm, no gene assigned.
- H+ [periplasm] + D-lactate [periplasm] ⇌ H+ [cytosol] + D-lactate [cytosol]. D-Lactate Transport via Proton Symport, periplasmatic, no gene assigned.
- L-lactate [extracellular space] ⇌ L-lactate [periplasm]. L-lactate diffusion extracellular to periplasm, no gene assigned.
- H+ [periplasm] + L-lactate [periplasm] ⇌ H+ [cytosol] + L-lactate [cytosol]. L-Lactate Reversible Transport via Proton Symport, periplasmatic, no gene assigned.
- L-leucine [extracellular space] ⇌ L-leucine [periplasm]. L-leucine diffusion extracellular to periplasm, no gene assigned.
- ATP [cytosol] + H2O [cytosol] + L-leucine [periplasm] → ADP [cytosol] + H+ [cytosol] + L-leucine [cytosol] + phosphate [cytosol]. L-leucine transport via ABC system, periplasmatic, no gene assigned.
- H+ [periplasm] + L-leucine [periplasm] ⇌ H+ [cytosol] + L-leucine [cytosol]. L-leucine reversible transport via proton symport, periplasmatic, no gene assigned.
- L-leucine [periplasm] + Sodium [periplasm] → L-leucine [cytosol] + Sodium [cytosol]. Transport of L-Leucine via Sodium Symport, periplasmatic, no gene assigned.
- L-lysine [extracellular space] ⇌ L-lysine [periplasm]. L-lysine diffusion extracellular to periplasm, no gene assigned.
- H+ [periplasm] + L-lysine [periplasm] ⇌ H+ [cytosol] + L-lysine [cytosol]. L-lysine reversible transport via proton symport, periplasmatic, no gene assigned.
- H+ [periplasm] + L-lysine [cytosol] → H+ [cytosol] + L-lysine [periplasm]. L-lysine transport out via proton antiport (cytoplasm to extracellular), periplasmatic, no gene assigned.
- Maltose [extracellular space] ⇌ Maltose [periplasm]. Maltose diffusion extracellular to periplasm, no gene assigned.
- Maltose [periplasm] + Phosphoenolpyruvate [cytosol] → Maltose 6-phosphate [cytosol] + Pyruvate [cytosol]. maltose transport via PEP:Pyr PTS, periplasmatic, no gene assigned.
- D-Mannose [extracellular space] ⇌ D-Mannose [periplasm]. D-Mannose diffusion extracellular to periplasm, no gene assigned.
- D-Mannose [periplasm] + Phosphoenolpyruvate [cytosol] → D-Mannose 6-phosphate [cytosol] + Pyruvate [cytosol]. D-mannose transport via PEP:Pyr PTS, periplasmatic, no gene assigned.
- methanol [extracellular space] ⇌ methanol [periplasm]. methanol diffusion extracellular to periplasm, no gene assigned.
- methanol [periplasm] ⇌ methanol [cytosol]. Methanol Diffusion, periplasmatic, no gene assigned.
- L-methionyl-L-alanine [extracellular space] ⇌ L-methionyl-L-alanine [periplasm]. L-methionyl-L-alanine diffusion extracellular to periplasm, no gene assigned.
- ATP [cytosol] + H2O [cytosol] + L-methionyl-L-alanine [periplasm] → ADP [cytosol] + H+ [cytosol] + L-methionyl-L-alanine [cytosol] + phosphate [cytosol]. L-methionyl-L-alanine transport via ABC system, periplasmatic, no gene assigned.
- L-methionine-R-sulfoxide [extracellular space] ⇌ L-methionine-R-sulfoxide [periplasm]. L-methionine-R-sulfoxide diffusion extracellular to periplasm, no gene assigned.
- ATP [cytosol] + H2O [cytosol] + L-methionine-R-sulfoxide [periplasm] → ADP [cytosol] + H+ [cytosol] + L-methionine-R-sulfoxide [cytosol] + phosphate [cytosol]. L-methionine R-oxide transport via ABC system, periplasmatic, no gene assigned.
- L-Methionine Sulfoxide [extracellular space] ⇌ L-Methionine Sulfoxide [periplasm]. L-Methionine Sulfoxide diffusion extracellular to periplasm, no gene assigned.
- ATP [cytosol] + H2O [cytosol] + L-Methionine Sulfoxide [periplasm] → ADP [cytosol] + H+ [cytosol] + L-Methionine Sulfoxide [cytosol] + phosphate [cytosol]. L-methionine S-oxide transport via ABC system, periplasmatic, no gene assigned.
- D-Methionine [extracellular space] ⇌ D-Methionine [periplasm]. D-Methionine diffusion extracellular to periplasm, no gene assigned.
- ATP [cytosol] + H2O [cytosol] + D-Methionine [periplasm] → ADP [cytosol] + H+ [cytosol] + D-Methionine [cytosol] + phosphate [cytosol]. D-methionine transport via ABC system, periplasmatic, no gene assigned.
- L-methionine [extracellular space] ⇌ L-methionine [periplasm]. L-methionine diffusion extracellular to periplasm, no gene assigned.
- ATP [cytosol] + H2O [cytosol] + L-methionine [periplasm] → ADP [cytosol] + H+ [cytosol] + L-methionine [cytosol] + phosphate [cytosol]. L-methionine transport via ABC system, periplasmatic, no gene assigned.
- H+ [periplasm] + L-methionine [periplasm] ⇌ H+ [cytosol] + L-methionine [cytosol]. L-methionine reversible transport via proton symport, periplasmatic, no gene assigned.
- magnesium [extracellular space] ⇌ magnesium [periplasm]. magnesium diffusion extracellular to periplasm, no gene assigned.
- ATP [cytosol] + H2O [cytosol] + magnesium [periplasm] → ADP [cytosol] + H+ [cytosol] + magnesium [cytosol] + phosphate [cytosol]. magnesium transport via ABC system, periplasmatic, no gene assigned.
- magnesium [cytosol] ⇌ magnesium [periplasm]. magnesium transport in/out via permease (no H+), periplasmatic, no gene assigned.
- Menaquinone 8 [cytosol] ⇌ Menaquinone 8 [periplasm]. Menaquinone Secretion/ Uptake (Menaquinone 8), periplasmatic, no gene assigned.
- Menaquinone 8 [extracellular space] ⇌ Menaquinone 8 [periplasm]. Menaquinone 8 diffusion extracellular to periplasm, no gene assigned.
- Mn2+ [extracellular space] ⇌ Mn2+ [periplasm]. Mn2+ diffusion extracellular to periplasm, no gene assigned.
- ATP [cytosol] + H2O [cytosol] + Mn2+ [periplasm] → ADP [cytosol] + H+ [cytosol] + Mn2+ [cytosol] + phosphate [cytosol]. manganese transport via ABC system, periplasmatic, no gene assigned.
- D-Mannitol [extracellular space] ⇌ D-Mannitol [periplasm]. D-Mannitol diffusion extracellular to periplasm, no gene assigned.
- D-Mannitol [periplasm] + Phosphoenolpyruvate [cytosol] → D-Mannitol 1-phosphate [cytosol] + Pyruvate [cytosol]. mannitol transport via PEP:Pyr PTS, periplasmatic, no gene assigned.
- Menaquinone 7 [extracellular space] ⇌ Menaquinone 7 [periplasm]. Menaquinone 7 diffusion extracellular to periplasm, no gene assigned.
- Menaquinone 7 [periplasm] → Menaquinone 7 [cytosol]. Menaquinone secretion (menaquinone 7), periplasmatic, no gene assigned.
- Sodium [extracellular space] ⇌ Sodium [periplasm]. Sodium diffusion extracellular to periplasm, no gene assigned.
- Nicotinate [extracellular space] ⇌ Nicotinate [periplasm]. Nicotinate diffusion extracellular to periplasm, no gene assigned.
- Nicotinate [periplasm] → Nicotinate [cytosol]. Uptake of Nicotinic Acid , periplasmatic, no gene assigned.
- H+ [periplasm] + Sodium [cytosol] ⇌ H+ [cytosol] + Sodium [periplasm]. Sodium Proton Antiporter (H:Na Is 1:1), periplasmatic, no gene assigned.
- H+ [cytosol] + Nicotinamide [cytosol] ⇌ H+ [periplasm] + Nicotinamide [periplasm]. Nicotinamide transport by proton symport reversible, periplasmatic, no gene assigned.
- Nicotinamide [extracellular space] ⇌ Nicotinamide [periplasm]. Nicotinamide diffusion extracellular to periplasm, no gene assigned.
- Nitrosochloramphenicol [extracellular space] ⇌ Nitrosochloramphenicol [periplasm]. Nitrosochloramphenicol diffusion extracellular to periplasm, no gene assigned.
- Nitrosochloramphenicol [periplasm] ⇌ Nitrosochloramphenicol [cytosol]. Nitrosochloramphenicol transport, reversible, hypothetical reaction, periplasmatic, no gene assigned.
- Ammonium [periplasm] ⇌ Ammonium [cytosol]. Transport of Ammonium ion, periplasmatic, no gene assigned.
- Ammonium [extracellular space] ⇌ Ammonium [periplasm]. Ammonium diffusion extracellular to periplasm, no gene assigned.
- Nitrite [extracellular space] ⇌ Nitrite [periplasm]. Nitrite diffusion extracellular to periplasm, no gene assigned.
- Nitrazepam, Benzalin, Neozepam [extracellular space] ⇌ Nitrazepam, Benzalin, Neozepam [periplasm]. Nitrazepam, Benzalin, Neozepam diffusion extracellular to periplasm, no gene assigned.
- Nitrazepam, Benzalin, Neozepam [periplasm] ⇌ Nitrazepam, Benzalin, Neozepam [cytosol]. Nitrazepam transport, reversible, hypothetical reaction, periplasmatic, no gene assigned.
- O2 [periplasm] → O2 [cytosol]. O2 transport in via diffusion, periplasmatic, no gene assigned.
- O2 [extracellular space] ⇌ O2 [periplasm]. O2 diffusion extracellular to periplasm, no gene assigned.
- Lead [extracellular space] ⇌ Lead [periplasm]. Lead diffusion extracellular to periplasm, no gene assigned.
- ATP [cytosol] + H2O [cytosol] + Lead [cytosol] → ADP [cytosol] + H+ [cytosol] + Lead [periplasm] + phosphate [cytosol]. Lead (Pb+2) ABC transporter, periplasmatic, no gene assigned.
- p-Cresol [extracellular space] ⇌ p-Cresol [periplasm]. p-Cresol diffusion extracellular to periplasm, no gene assigned.
- H+ [periplasm] + p-Cresol [periplasm] ⇌ H+ [cytosol] + p-Cresol [cytosol]. p-cresol transport via proton symport, periplasmatic, no gene assigned.
- Protoheme [extracellular space] ⇌ Protoheme [periplasm]. Protoheme diffusion extracellular to periplasm, no gene assigned.
- ATP [cytosol] + H2O [cytosol] + Protoheme [periplasm] → ADP [cytosol] + H+ [cytosol] + Protoheme [cytosol] + phosphate [cytosol]. Heme transport via ABC system, periplasmatic, no gene assigned.
- L-phenylalanine [extracellular space] ⇌ L-phenylalanine [periplasm]. L-phenylalanine diffusion extracellular to periplasm, no gene assigned.
- H+ [periplasm] + L-phenylalanine [periplasm] ⇌ H+ [cytosol] + L-phenylalanine [cytosol]. L-phenylalanine reversible transport via proton symport, periplasmatic, no gene assigned.
- Pimelate [extracellular space] ⇌ Pimelate [periplasm]. Pimelate diffusion extracellular to periplasm, no gene assigned.
- Pimelate [periplasm] ⇌ Pimelate [cytosol]. pimelate transport via diffusion, reversible, periplasmatic, no gene assigned.
- 3 Sodium [periplasm] + phosphate [periplasm] ⇌ 3 Sodium [cytosol] + phosphate [cytosol]. Phosphate Transport In/Out via Three Na+ Symporter, periplasmatic, no gene assigned.
- phosphate [extracellular space] ⇌ phosphate [periplasm]. hydrogenphosphate diffusion extracellular to periplasm, no gene assigned.
- (R)-Pantothenate [extracellular space] ⇌ (R)-Pantothenate [periplasm]. (R)-Pantothenate diffusion extracellular to periplasm, no gene assigned.
- Sodium [periplasm] + (R)-Pantothenate [periplasm] → Sodium [cytosol] + (R)-Pantothenate [cytosol]. Pantothenate sodium symporter, periplasmatic, no gene assigned.
- H+ [cytosol] + Propionate [cytosol] ⇌ H+ [periplasm] + Propionate [periplasm]. Propionate transport via proton symport reversible, periplasmatic, no gene assigned.
- Propionate [extracellular space] ⇌ Propionate [periplasm]. propionate diffusion extracellular to periplasm, no gene assigned.
- L-proline [extracellular space] ⇌ L-proline [periplasm]. L-proline diffusion extracellular to periplasm, no gene assigned.
- Sodium [periplasm] + L-proline [periplasm] ⇌ Sodium [cytosol] + L-proline [cytosol]. proline transporter, periplasmatic, no gene assigned.
- Putrescine [extracellular space] ⇌ Putrescine [periplasm]. Putrescine diffusion extracellular to periplasm, no gene assigned.
- ATP [cytosol] + H2O [cytosol] + Putrescine [periplasm] → ADP [cytosol] + H+ [cytosol] + phosphate [cytosol] + Putrescine [cytosol]. Putrescine-ABC transport, periplasmatic (EC 3.6.3.31), no gene assigned.
- Pyridoxal [extracellular space] ⇌ Pyridoxal [periplasm]. Pyridoxal diffusion extracellular to periplasm, no gene assigned.
- ATP [cytosol] + H2O [cytosol] + Pyridoxal [periplasm] → ADP [cytosol] + H+ [cytosol] + phosphate [cytosol] + Pyridoxal [cytosol]. Pyridoxal transport via ECF transporter, periplasmatic, no gene assigned.
- Pyruvate [extracellular space] ⇌ Pyruvate [periplasm]. pyruvate diffusion extracellular to periplasm, no gene assigned.
- Riboflavin [extracellular space] ⇌ Riboflavin [periplasm]. Riboflavin diffusion extracellular to periplasm, no gene assigned.
- Sodium [periplasm] + Riboflavin [periplasm] ⇌ Sodium [cytosol] + Riboflavin [cytosol]. Riboflavin transport in via sodium symport reversible, periplasmatic, no gene assigned.
- D-ribose [extracellular space] ⇌ D-ribose [periplasm]. D-ribose diffusion extracellular to periplasm, no gene assigned.
- ATP [cytosol] + H2O [cytosol] + D-ribose [periplasm] → ADP [cytosol] + H+ [cytosol] + phosphate [cytosol] + D-ribose [cytosol]. D-ribose transport via ABC system, periplasmatic (EC 3.6.3.17), no gene assigned.
- ATP [cytosol] + H2O [cytosol] + D-ribose [cytosol] → ADP [cytosol] + H+ [cytosol] + phosphate [cytosol] + D-ribose [periplasm]. D-ribose transport out via ABC system, periplasmatic, no gene assigned.
- Salicin [extracellular space] ⇌ Salicin [periplasm]. Salicin diffusion extracellular to periplasm, no gene assigned.
- Phosphoenolpyruvate [cytosol] + Salicin [periplasm] → Pyruvate [cytosol] + Salicin 6-phosphate [cytosol]. salicin transport via PEP:Pyr PTS, periplasmatic, no gene assigned.
- D-glucitol [extracellular space] ⇌ D-glucitol [periplasm]. D-glucitol diffusion extracellular to periplasm, no gene assigned.
- Phosphoenolpyruvate [cytosol] + D-glucitol [periplasm] → Pyruvate [cytosol] + D-Sorbitol 6-phosphate [cytosol]. D sorbitol transport via PEPPyr PTS, periplasmatic, no gene assigned.
- L-serine [extracellular space] ⇌ L-serine [periplasm]. L-serine diffusion extracellular to periplasm, no gene assigned.
- H+ [periplasm] + L-serine [periplasm] ⇌ H+ [cytosol] + L-serine [cytosol]. L-serine reversible transport via proton symport, periplasmatic, no gene assigned.
- Siroheme [extracellular space] ⇌ Siroheme [periplasm]. Siroheme diffusion extracellular to periplasm, no gene assigned.
- ATP [cytosol] + H2O [cytosol] + Siroheme [periplasm] → ADP [cytosol] + H+ [cytosol] + phosphate [cytosol] + Siroheme [cytosol]. Siroheme transport via ABC system, periplasmatic, no gene assigned.
- sulfate [extracellular space] ⇌ sulfate [periplasm]. sulfate diffusion extracellular to periplasm, no gene assigned.
- H+ [periplasm] + sulfate [periplasm] ⇌ H+ [cytosol] + sulfate [cytosol]. sulfate transport in via proton symport, periplasmatic, no gene assigned.
- Spermidine [extracellular space] ⇌ Spermidine [periplasm]. Spermidine diffusion extracellular to periplasm, no gene assigned.
- ATP [cytosol] + H2O [cytosol] + Spermidine [periplasm] → ADP [cytosol] + H+ [cytosol] + phosphate [cytosol] + Spermidine [cytosol]. spermidine transport via ABC system, periplasmatic (EC 3.6.3.31), no gene assigned.
- Succinate [extracellular space] ⇌ Succinate [periplasm]. Succinate diffusion extracellular to periplasm, no gene assigned.
- H+ [periplasm] + Succinate [periplasm] ⇌ H+ [cytosol] + Succinate [cytosol]. succinate transport via proton symport, periplasmatic, no gene assigned.
- Sucrose [extracellular space] ⇌ Sucrose [periplasm]. Sucrose diffusion extracellular to periplasm, no gene assigned.
- Phosphoenolpyruvate [cytosol] + Sucrose [periplasm] → Pyruvate [cytosol] + Sucrose 6-phosphate [cytosol]. sucrose transport via PEP:Pyr PTS, periplasmatic, no gene assigned.
- Thiamin [extracellular space] ⇌ Thiamin [periplasm]. Thiamin diffusion extracellular to periplasm, no gene assigned.
- ATP [cytosol] + H2O [cytosol] + Thiamin [periplasm] → ADP [cytosol] + H+ [cytosol] + phosphate [cytosol] + Thiamin [cytosol]. thiamine transport via ABC system, periplasmatic, no gene assigned.
- L-threonine [extracellular space] ⇌ L-threonine [periplasm]. L-threonine diffusion extracellular to periplasm, no gene assigned.
- H+ [periplasm] + L-threonine [periplasm] ⇌ H+ [cytosol] + L-threonine [cytosol]. L-threonine reversible transport via proton symport, periplasmatic, no gene assigned.
- Thymidine [extracellular space] ⇌ Thymidine [periplasm]. Thymidine diffusion extracellular to periplasm, no gene assigned.
- H+ [periplasm] + Thymidine [periplasm] ⇌ H+ [cytosol] + Thymidine [cytosol]. Thymidine Transport in via Proton Symport Reversible, periplasmatic, no gene assigned.
- Trehalose [extracellular space] ⇌ Trehalose [periplasm]. Trehalose diffusion extracellular to periplasm, no gene assigned.
- Phosphoenolpyruvate [cytosol] + Trehalose [periplasm] → Pyruvate [cytosol] + alpha,alpha-Trehalose 6-phosphate [cytosol]. trehalose transport via PEP:Pyr PTS, periplasmatic (EC 2.7.1.69), no gene assigned.
- L-tryptophan [extracellular space] ⇌ L-tryptophan [periplasm]. L-tryptophan diffusion extracellular to periplasm, no gene assigned.
- H+ [periplasm] + L-tryptophan [periplasm] ⇌ H+ [cytosol] + L-tryptophan [cytosol]. L-tryptophan reversible transport via proton symport, periplasmatic, no gene assigned.
- L-tyrosine [extracellular space] ⇌ L-tyrosine [periplasm]. L-tyrosine diffusion extracellular to periplasm, no gene assigned.
- H+ [periplasm] + L-tyrosine [periplasm] ⇌ H+ [cytosol] + L-tyrosine [cytosol]. L-tyrosine reversible transport via proton symport, periplasmatic, no gene assigned.
- uracil [extracellular space] ⇌ uracil [periplasm]. uracil diffusion extracellular to periplasm, no gene assigned.
- H+ [periplasm] + uracil [periplasm] ⇌ H+ [cytosol] + uracil [cytosol]. uracil transport in via proton symport reversible, periplasmatic, no gene assigned.
- Urea [extracellular space] ⇌ Urea [periplasm]. Urea diffusion extracellular to periplasm, no gene assigned.
- L-valine [extracellular space] ⇌ L-valine [periplasm]. L-valine diffusion extracellular to periplasm, no gene assigned.
- ATP [cytosol] + H2O [cytosol] + L-valine [periplasm] → ADP [cytosol] + H+ [cytosol] + phosphate [cytosol] + L-valine [cytosol]. L-valine transport via ABC system, periplasmatic, no gene assigned.
- H+ [periplasm] + L-valine [periplasm] ⇌ H+ [cytosol] + L-valine [cytosol]. L-valine reversible transport via proton symport, periplasmatic, no gene assigned.
- Sodium [periplasm] + L-valine [periplasm] → Sodium [cytosol] + L-valine [cytosol]. L-Valine Transport in via Sodium Symport, periplasmatic, no gene assigned.
- Pyridoxal 5-phosphate [periplasm] ⇌ Pyridoxal 5-phosphate [cytosol]. Diffusion, periplasmatic, no gene assigned.